Model Exported from COBRA Toolbox (emilpaulitz/PCM): Glycine, serine and threonine metabolism
Organism: Arabidopsis thaliana
21 reactions and 30 genes.

1. ATP:L-aspartate 4-phosphotransferase (R00480), EC 2.7.2.4
   Adenosine 5-triphosphate + Aspartate → Adenosine 5-diphosphate + Aspartyl-4-phosphate  (chloroplast)
   Genes: LOC117843564 or LOC117846378 or LOC117860486 or lcl_NC_048264.1_prot_XP_034583420.1_1228 or lcl_NC_048271.1_prot_XP_034574351.1_111
   Rhea 23776, 23777; KEGG R00480; MetaNetX MNXR96085

2. L-Aspartate-4-semialdehyde:NADP+ oxidoreductase (phosphorylating) (R02291), EC 1.2.1.11
   NADP+ + Orthophosphate + Aspartate 4-semialdehyde ⇌ NADPH + H+, proton + Aspartyl-4-phosphate  (chloroplast)
   Rhea 24284, 24285; KEGG R02291; MetaNetX MNXR96039

3. 3-Phospho-D-glycerate:NAD+ 2-oxidoreductase (R01513), EC 1.1.1.95
   NAD+ + 3-Phosphoglycerate ⇌ NADH + H+, proton + 3-Phosphohydroxypyruvate  (chloroplast)
   Genes: LOC117852973 or LOC117859838 or LOC117863467 or lcl_NC_048269.1_prot_XP_034603065.1_3140
   Rhea 12641, 12642; KEGG R01513; MetaNetX MNXR102527

4. L-Homoserine:NAD+ oxidoreductase (R01773), EC 1.1.1.3
   NAD+ + Homoserine ⇌ NADH + H+, proton + Aspartate 4-semialdehyde  (chloroplast)
   Genes: LOC117843564 or LOC117860486
   Rhea 15757, 15758; KEGG R01773; MetaNetX MNXR100735

5. L-homoserine:NADP+ oxidoreductase (R01775), EC 1.1.1.3
   NADP+ + Homoserine ⇌ NADPH + H+, proton + Aspartate 4-semialdehyde  (chloroplast)
   Genes: LOC117843564 or LOC117860486
   Rhea 15761, 15762; KEGG R01775; MetaNetX MNXR100734

6. p-cumic alcohol:NAD+ oxidoreductase (R02565), EC 1.2.1.8
   H2O, water + NAD+ + Betaine aldehyde ⇌ NADH + 2 H+, proton + Betaine  (chloroplast)
   Genes: ALDH10A8
   Rhea 15305, 15306; KEGG R02565; MetaNetX MNXR96237
   Note: Imported from aragem model, gpr from Uniprot

7. choline,reduced-ferredoxin:oxygen oxidoreductase (R07409), EC 1.14.15.7
   O2, oxygen + 2 H+, proton + 2 Reduced ferredoxin + Choline → 2 H2O, water + 2 Oxidized ferredoxin + Betaine aldehyde  (chloroplast)
   Genes: AT4G29890
   KEGG R07409; MetaNetX MNXR111055
   Note: Imported from aragem model, gpr from Uniprot

8. O-phospho-L-serine phosphohydrolase (R00582), EC 3.1.3.3
   H2O, water + O-Phosphoserine → Orthophosphate + Serine  (chloroplast)
   Genes: LOC117833322
   Rhea 21208, 21209; KEGG R00582; MetaNetX MNXR162386

9. L-serine hydro-lyase [adding 1-C-(indol-3-yl)glycerol 3-phosphate; L-tryptophan and glyceraldehyde-3-phosphate-forming] (R02722), EC 4.2.1.20
   Serine + Indoleglycerol phosphate → H2O, water + L-Tryptophan + 2 H+, proton + Glyceraldehyde 3-phosphate  (chloroplast)
   Genes: (TSA1 and lcl_NC_048268.1_prot_XP_034600581.1_829) or (TSA1 and lcl_NC_048268.1_prot_XP_034600581.1_829)
   Rhea 10532, 10533; KEGG R02722; MetaNetX MNXR146414

10. O-phospho-L-homoserine phosphate-lyase (adding water;L-threonine-forming) (R01466), EC 4.2.3.1
   H2O, water + O-Phosphohomoserine → Orthophosphate + L-Threonine  (chloroplast)
   Genes: LOC117848513 or LOC117859025
   Rhea 10840, 10841; KEGG R01466; MetaNetX MNXR104846

11. L-threonine ammonia-lyase (2-oxobutanoate-forming) (R00996), EC 4.3.1.19
   L-Threonine → Ammonia + 2-Oxobutanoate  (chloroplast)
   Genes: LOC117840735
   Rhea 22108, 22109; KEGG R00996; MetaNetX MNXR104714

12. L-threonine acetaldehyde-lyase (glycine-forming) (R00751), EC 4.1.2.48, 4.1.2.5
   L-Threonine ⇌ Glycine + Acetaldehyde  (chloroplast)
   Genes: Potri.013G046400 or Potri.019G018500
   Rhea 19625, 19626; KEGG R00751; MetaNetX MNXR104833
   Note: Evidence and GPR from Uniprot or BRENDA

13. p-cumic alcohol:NADP+ oxidoreductase (R02566), EC 1.2.1.8
   H2O, water + NADP+ + Betaine aldehyde → NADPH + 2 H+, proton + Betaine  (chloroplast)
   Genes: ALDH10A8
   Rhea 30067, 30068; KEGG R02566; MetaNetX MNXR96238
   Note: Imported from aragem model, gpr from Uniprot

14. L-serine:pyruvate aminotransferase (R00585), EC 2.6.1.51
   Pyruvate + Serine + H+, proton ⇌ L-Alanine + Hydroxypyruvate  (chloroplast)
   Genes: Potri.001G253300 or Potri.009G047700
   Rhea 22852, 22853; KEGG R00585; MetaNetX MNXR104504
   Note: Evidence and GPR from Uniprot or BRENDA

15. D-glycerate:NAD+ 2-oxidoreductase (R01388), EC 1.1.1.26, 1.1.1.29, 1.1.1.81
   NADH + Hydroxypyruvate → NAD+ + Glycerate  (chloroplast)
   Rhea 17905, 17906; KEGG R01388; MetaNetX MNXR100325
   Note: Imported from aragem model, gpr from Uniprot

16. D-glycerate:NADP+ 2-oxidoreductase (R01392), EC 1.1.1.79, 1.1.1.81
   NADPH + Hydroxypyruvate → NADP+ + Glycerate  (chloroplast)
   Genes: GLYR2
   Rhea 18657, 18658; KEGG R01392; MetaNetX MNXR100336
   Note: Imported from aragem model, gpr from Uniprot

17. L-serine hydro-lyase (adding homocysteine; L-cystathionine-forming) (R01290), EC 4.2.1.22
   Serine + Homocysteine ⇌ H2O, water + Cystathionine  (chloroplast)
   Genes: GRMZM2G569855_T02.CDS or GRMZM2G155323_T02.CDS or GRMZM2G082185_T01.CDS or GRMZM2G569855_T01.CDS or GRMZM2G155323_T01.CDS
   Rhea 10112, 10113; KEGG R01290; MetaNetX MNXR97019
   Note: Evidence and GPR from Uniprot or BRENDA

18. 3-Phosphoserine:2-oxoglutarate aminotransferase (R04173), EC 2.6.1.52
   alpha-Ketoglutarate, 2-Oxoglutarate + O-Phosphoserine ⇌ Glutamate + 3-Phosphohydroxypyruvate  (chloroplast)
   Genes: LOC117838175
   Rhea 14329, 14330; KEGG R04173; MetaNetX MNXR162393

19. D-phosphoglycerate 2,3-phosphomutase (R01518), EC 5.4.2.11, 5.4.2.12
   2-Phosphoglycerate ⇌ 3-Phosphoglycerate  (chloroplast)
   Genes: lcl_NC_048263.1_prot_XP_034574356.1_3755
   Rhea 15901, 15902; KEGG R01518; MetaNetX MNXR102547

20. H-Ser kinase (HSerK_h), EC 2.7.1.39
   Adenosine 5-triphosphate + Homoserine → Adenosine 5-diphosphate + H+, proton + O-Phosphohomoserine  (chloroplast)
   Genes: LOC117841693
   Rhea 13985, 13986; KEGG R01771; MetaNetX MNXR100737

21. choline dehydrogenase (R08557), EC 1.1.1.1
   NAD+ + Choline → NADH + H+, proton + Betaine aldehyde  (chloroplast)
   Rhea 33051, 33052; KEGG R08557; MetaNetX MNXR96697
   Note: Imported from aragem model, gpr from Uniprot